One subsystem of 553174.6 (emmamglass/PATHGENN), a genome-scale metabolic model of Prevotella melaninogenica ATCC 25845: 10 reactions and 8 genes.
The model file names no subsystems; reactions are grouped by the subsystem or pathway that their identifiers have in BiGG, VMH, KEGG or MetaCyc, so a group may be only a fragment of its pathway.
Identifiers like sdz:Asd1617_00381 are KEGG genes, often of other species, which seem to stand in for this genome's matching genes.

reaction | equation | compartment | EC | gene rule | PMID
(R)-Pantoate:NADP+ 2-oxidoreductase | Pantoate + NADP ⇌ 2-Dehydropantoate + NADPH + H+ | cytosol | 1.1.1.169 | sdz:Asd1617_00381 | -
3-CH3-2-OXOBUTANOATE-OH-CH3-XFER-RXN | H2O + 3-Methyl-2-oxobutanoate + 5-10-Methylenetetrahydrofolate ⇌ Tetrahydrofolate + 2-Dehydropantoate | cytosol | 2.1.2.11 | pmz:HMPREF0659_A6837 | -
CoA:apo-[acyl-carrier-protein] pantetheinephosphotransferase | apo-ACP + CoA ⇌ Adenosine 3-5-bisphosphate + ACP | cytosol | 2.7.8.-, 2.7.8.7 | pmz:HMPREF0659_A5606 | -
ATP:pantothenate 4'-phosphotransferase | Pantetheine + ATP ⇌ Phosphopantetheine + ADP + H+ | cytosol | 2.7.1.33, 2.7.1.34 | pmz:HMPREF0659_A6904 | -
Pantetheine-Phosphate Adenylyltransferase | Phosphopantetheine + ATP → PPi + Dephospho-CoA | cytosol | 2.7.7.3 | pmz:HMPREF0659_A5058 | -
Dephospho-Coa Kinase | Dephospho-CoA + ATP → ADP + CoA + H+ | cytosol | 2.7.1.24 | pdt:Prede_1602 or pmz:HMPREF0659_A6028 | -
ATP:pantothenate 4'-phosphotransferase | ATP + PAN ⇌ 4-phosphopantothenate + ADP + H+ | cytosol | 2.7.1.33 | pmz:HMPREF0659_A6904 | -
(R)-4'-Phosphopantothenate:L-Cysteine Ligase | 4-phosphopantothenate + CTP + L-Cysteine → PPi + CMP + 2 H+ + (R)-4'-Phosphopantothenoyl-L-cysteine | cytosol | 6.3.2.5 | pmz:HMPREF0659_A5675 | -
ATP:pantothenate 4'-phosphotransferase | N-Pantothenoylcysteine + ATP ⇌ (R)-4'-Phosphopantothenoyl-L-cysteine + ADP + H+ | cytosol | 2.7.1.33 | pmz:HMPREF0659_A6904 | -
N-[(R)-4'-Phosphopantothenoyl]-L-cysteine carboxy-lyase | (R)-4'-Phosphopantothenoyl-L-cysteine + H+ → CO2 + Phosphopantetheine | cytosol | 4.1.1.36 | pmz:HMPREF0659_A5675 | -

Subsystem: Pantothenate and CoA biosynthesis